Metabolic pathways - Pseudomonas aeruginosa PAO1-VE2 (part 8 of 10)
KEGG pathway paei01100
Organism: Pseudomonas aeruginosa PAO1-VE2 (Prokaryotes > Bacteria > other Gammaproteobacteria > Pseudomonas)
Genes are placed on KEGG's reference pathway by orthology. The organism may not use every step.

Further reactions:
- (S)-Methylmalonate semialdehyde <=> L-3-Aminoisobutanoate. L-Alanine + (S)-Methylmalonate semialdehyde <=> Pyruvate + L-3-Aminoisobutanoate (R04187, EC 2.6.1.18). Catalysed by beta-alanine--pyruvate transaminase: N296_138, N296_5493.
- 2-Methylpropanoyl-CoA <=> [Dihydrolipoyllysine-residue (2-methylpropanoyl)transferase] S-(2-methylpropanoyl)dihydrolipoyllysine. 2-Methylpropanoyl-CoA + Enzyme N6-(dihydrolipoyl)lysine <=> CoA + [Dihydrolipoyllysine-residue (2-methylpropanoyl)transferase] S-(2-methylpropanoyl)dihydrolipoyllysine (R02662, EC 2.3.1.168). Catalysed by 2-oxoisovalerate dehydrogenase E2 component (dihydrolipoyl transacylase): bkdB, N296_3536.
- D-Phenylalanine <=> Phenylpyruvate. D-Phenylalanine + H2O + Quinone <=> Phenylpyruvate + Ammonia + Hydroquinone (R01374, EC 1.4.5.1). Catalysed by D-amino-acid dehydrogenase: N296_5257, N296_5484.
- Phenylpyruvate <=> 2-Hydroxyphenylacetate. Phenylpyruvate + Oxygen <=> 2-Hydroxyphenylacetate + CO2 (R01372, EC 1.13.11.27). Catalysed by 4-hydroxyphenylpyruvate dioxygenase: hppD.
- 2-Phenylacetamide <=> Phenylacetic acid. 2-Phenylacetamide + H2O <=> Phenylacetic acid + Ammonia (R02540, EC 3.5.1.4). Catalysed by amidase: N296_208, amiE (N296_3485), N296_4295, N296_4484, N296_725.
- Phenylacetic acid <=> Phenylacetaldehyde. Phenylacetaldehyde + NAD+ + H2O <=> Phenylacetic acid + NADH + H+ (R02536, EC 1.2.1.39). Catalysed by phenylacetaldehyde dehydrogenase: N296_4203.
- 2,5-Dihydroxybenzoate <=> Maleylpyruvate. 2,5-Dihydroxybenzoate + Oxygen <=> Maleylpyruvate (R02656, EC 1.13.11.4). Catalysed by gentisate 1,2-dioxygenase: gtdA (N296_2541).
- 3-Fumarylpyruvate <=> Fumarate + Pyruvate. 3-Fumarylpyruvate + H2O <=> Fumarate + Pyruvate (R01085, EC 3.7.1.20). Catalysed by fumarylpyruvate hydrolase: N296_2542.
- L-Phenylalanine <=> N-Acetyl-L-phenylalanine. Acetyl-CoA + L-Phenylalanine <=> CoA + N-Acetyl-L-phenylalanine (R00693, EC 2.3.1.53). Catalysed by L-phenylalanine/L-methionine N-acetyltransferase: N296_1418.
- L-Phenylalanine <=> L-Tyrosine. Tetrahydrobiopterin + L-Phenylalanine + Oxygen <=> Dihydrobiopterin + L-Tyrosine + H2O (R01795, EC 1.14.16.1). Catalysed by phenylalanine-4-hydroxylase: phhA (N296_900).
- 4-Hydroxyphenylacetaldehyde <=> 4-Hydroxyphenylacetate. 4-Hydroxyphenylacetaldehyde + NAD+ + H2O <=> 4-Hydroxyphenylacetate + NADH + H+ (R02695, EC 1.2.1.39). Catalysed by phenylacetaldehyde dehydrogenase: N296_4203.
- 4-Hydroxyphenylacetate <=> 3,4-Dihydroxyphenylacetate. 4-Hydroxyphenylacetate + Oxygen + NADH + H+ <=> 3,4-Dihydroxyphenylacetate + NAD+ + H2O (R02698, EC 1.14.14.9). Catalysed by 4-hydroxyphenylacetate 3-monooxygenase: hpaB (N296_4221); flavin reductase (NADH): hpaC.
- Mandelonitrile <=> Prunasin. Prunasin + H2O <=> Mandelonitrile + D-Glucose (R02558, EC 3.2.1.21). Catalysed by beta-glucosidase: bglX (N296_1773).
- Prunasin <=> Amygdalin. Prunasin + D-Glucose <=> Amygdalin + H2O (R02985, EC 3.2.1.21). Catalysed by beta-glucosidase: bglX.
- Quercetin <=> Isoquercitrin. Isoquercitrin + H2O <=> Quercetin + beta-D-Glucose (R13065, EC 3.2.1.21). Catalysed by beta-glucosidase: bglX.
- Itaconate <=> Itaconyl-CoA. ATP + Itaconate + CoA <=> ADP + Orthophosphate + Itaconyl-CoA (R02404, EC 6.2.1.5). Catalysed by succinyl-CoA synthetase alpha subunit: sucD; succinyl-CoA synthetase beta subunit: sucC.
- Itaconate <=> Itaconyl-CoA. Succinyl-CoA + Itaconate <=> Succinate + Itaconyl-CoA (R02407, EC 2.8.3.-). Catalysed by itaconate CoA-transferase: N296_910.
- GTP <=> GMP. GTP + H2O <=> GMP + Diphosphate (R00426, EC 3.6.1.9). Catalysed by nucleoside triphosphate diphosphatase: N296_967.
- GTP <=> Guanosine 3'-diphosphate 5'-triphosphate. ATP + GTP <=> AMP + Guanosine 3'-diphosphate 5'-triphosphate (R00429, EC 2.7.6.5). Catalysed by GTP pyrophosphokinase: N296_966; GTP diphosphokinase / guanosine-3',5'-bis(diphosphate) 3'-diphosphatase: N296_5518.
- Guanosine 3'-diphosphate 5'-triphosphate <=> Guanosine 3',5'-bis(diphosphate). Guanosine 3'-diphosphate 5'-triphosphate + H2O <=> Guanosine 3',5'-bis(diphosphate) + Orthophosphate (R03409, EC 3.6.1.11, 3.6.1.40). Catalysed by exopolyphosphatase / guanosine-5'-triphosphate,3'-diphosphate pyrophosphatase: N296_5421.
- Guanosine 3',5'-bis(diphosphate) <=> GDP. Guanosine 3',5'-bis(diphosphate) + H2O <=> GDP + Diphosphate (R00336, EC 3.1.7.2). Catalysed by GTP diphosphokinase / guanosine-3',5'-bis(diphosphate) 3'-diphosphatase: N296_5518.
- GDP <=> GTP. GTP + Pyruvate <=> GDP + Phosphoenolpyruvate (R00430, EC 2.7.1.40). Catalysed by pyruvate kinase: pyk.
- GTP <=> 3',5'-Cyclic GMP. GTP <=> 3',5'-Cyclic GMP + Diphosphate (R00434, EC 4.6.1.1). Catalysed by adenylate cyclase: N296_3330; adenylate cyclase, class 1: N296_5452.
- Guanine <=> GMP. GMP + Diphosphate <=> Guanine + 5-Phospho-alpha-D-ribose 1-diphosphate (R01229, EC 2.4.2.22, 2.4.2.8). Catalysed by hypoxanthine phosphoribosyltransferase: N296_4800; xanthine phosphoribosyltransferase: xpt (N296_5478).
- Xanthine <=> Xanthosine 5'-phosphate. Xanthosine 5'-phosphate + Diphosphate <=> Xanthine + 5-Phospho-alpha-D-ribose 1-diphosphate (R02142, EC 2.4.2.22, 2.4.2.8). Catalysed by hypoxanthine phosphoribosyltransferase: N296_4800; xanthine phosphoribosyltransferase: xpt.
- Xanthosine 5'-phosphate <=> Xanthosine. Xanthosine 5'-phosphate + H2O <=> Xanthosine + Orthophosphate (R02719, EC 3.1.3.5). Catalysed by 5'/3'-nucleotidase: surE.
- Xanthosine <=> Xanthine. Xanthosine + Orthophosphate <=> Xanthine + alpha-D-Ribose 1-phosphate (R02297, EC 2.4.2.1). Catalysed by purine/pyrimidine-nucleoside phosphorylase: N296_1618.
- dGTP <=> dGMP. dGTP + H2O <=> dGMP + Diphosphate (R01855, EC 3.6.1.-). Catalysed by XTP/dITP diphosphohydrolase: rdgB (N296_397).
- dGTP <=> Deoxyguanosine. dGTP + H2O <=> Deoxyguanosine + Triphosphate (R01856, EC 3.1.5.1). Catalysed by dGTPase: dgt (N296_1164), N296_3150.
- Deoxyguanosine <=> dGMP. dGMP + H2O <=> Deoxyguanosine + Orthophosphate (R01968, EC 3.1.3.5). Catalysed by 5'/3'-nucleotidase: surE.
- GTP <=> dGTP. GTP + Formate <=> dGTP + CO2 + H2O (R11633, EC 1.1.98.6). Catalysed by ribonucleoside-triphosphate reductase (formate): nrdD (N296_1982).
- Dihydrofolate <=> Folate. Dihydrofolate + NAD+ <=> Folate + NADH + H+ (R02235, EC 1.5.1.3). Catalysed by dihydrofolate reductase: N296_359.
- Folate <=> Tetrahydrofolate. Tetrahydrofolate + 2 NAD+ <=> Folate + 2 NADH + 2 H+ (R00937, EC 1.5.1.3). Catalysed by dihydrofolate reductase: N296_359.
- Tetrahydrofolate <=> 10-Formyltetrahydrofolate. 10-Formyltetrahydrofolate + H2O <=> Formate + Tetrahydrofolate (R00944, EC 3.5.1.10). Catalysed by formyltetrahydrofolate deformylase: purU (N296_4456), N296_5606.
- Folinic acid <=> 5,10-Methenyltetrahydrofolate. ATP + Folinic acid + H+ <=> ADP + Orthophosphate + 5,10-Methenyltetrahydrofolate (R02301, EC 6.3.3.2). Catalysed by 5-formyltetrahydrofolate cyclo-ligase: N296_5406.
- Tetrahydrofolate <=> 10-Formyltetrahydrofolate. L-Methionyl-tRNA + 10-Formyltetrahydrofolate <=> Tetrahydrofolate + N-Formylmethionyl-tRNA (R03940, EC 2.1.2.9). Catalysed by methionyl-tRNA formyltransferase: fmt (N296_18).
- Tetrahydrofolate <=> 5,10-Methenyltetrahydrofolate. 5'-Phosphoribosylglycinamide + 5,10-Methenyltetrahydrofolate + H2O <=> 5'-Phosphoribosyl-N-formylglycinamide + Tetrahydrofolate (R04326, EC 2.1.2.2). Catalysed by phosphoribosylglycinamide formyltransferase 1: purN.
- Folate <=> Tetrahydrofolate. Tetrahydrofolate + 2 NADP+ <=> Folate + 2 NADPH + 2 H+ (R00940, EC 1.5.1.3). Catalysed by dihydrofolate reductase: N296_359.
- Dihydrofolate <=> Folate. Dihydrofolate + NADP+ <=> Folate + NADPH + H+ (R02236, EC 1.5.1.3). Catalysed by dihydrofolate reductase: N296_359.
- L-Methionine <=> Methanethiol. O-Acetyl-L-homoserine + Methanethiol <=> L-Methionine + Acetate (R00651, EC 2.5.1.49). Catalysed by O-acetylhomoserine (thiol)-lyase: N296_5198.
- Thiosulfate <=> Sulfite. Thiosulfate + Cyanide ion <=> Sulfite + Thiocyanate (R01931, EC 2.8.1.1). Catalysed by thiosulfate/3-mercaptopyruvate sulfurtransferase: N296_1332, rhdA; thiosulfate sulfurtransferase: N296_604.
- P1,P4-Bis(5'-adenosyl)tetraphosphate <=> ADP. P1,P4-Bis(5'-adenosyl)tetraphosphate + H2O <=> 2 ADP (R00125, EC 3.6.1.41). Catalysed by bis(5'-nucleosyl)-tetraphosphatase (symmetrical): apaH (N296_605).
- AMP <=> Adenine. AMP + H2O <=> Adenine + D-Ribose 5-phosphate (R00182, EC 3.2.2.4). Catalysed by AMP nucleosidase: amn (N296_4100); pyrimidine/purine-5'-nucleotide nucleosidase: N296_4247.
- Adenosine <=> Adenine. Adenosine + Orthophosphate <=> Adenine + alpha-D-Ribose 1-phosphate (R01561, EC 2.4.2.1). Catalysed by purine-nucleoside/S-methyl-5'-thioadenosine phosphorylase / adenosine deaminase: N296_1510, N296_4692; purine/pyrimidine-nucleoside phosphorylase: N296_1618.
- AMP <=> Adenine. AMP + Diphosphate <=> Adenine + 5-Phospho-alpha-D-ribose 1-diphosphate (R00190, EC 2.4.2.7). Catalysed by adenine phosphoribosyltransferase: apt (N296_1585).
- ATP <=> AMP. ATP + H2O <=> AMP + Diphosphate (R00087, EC 3.6.1.9). Catalysed by nucleoside triphosphate diphosphatase: N296_967.
- ATP <=> 3',5'-Cyclic AMP. ATP <=> 3',5'-Cyclic AMP + Diphosphate (R00089, EC 4.6.1.1). Catalysed by adenylate cyclase: N296_3330; adenylate cyclase, class 1: N296_5452.
- 3',5'-Cyclic AMP <=> AMP. 3',5'-Cyclic AMP + H2O <=> AMP (R00191, EC 3.1.4.53). Catalysed by 3',5'-cyclic-AMP phosphodiesterase: N296_5141.
- dATP <=> dADP. dATP + Pyruvate <=> dADP + Phosphoenolpyruvate (R01138, EC 2.7.1.40). Catalysed by pyruvate kinase: pyk.
- dADP <=> dAMP. ATP + dAMP <=> ADP + dADP (R01547, EC 2.7.4.3). Catalysed by adenylate kinase: adk.
- dAMP <=> Deoxyadenosine. dAMP + H2O <=> Deoxyadenosine + Orthophosphate (R02088, EC 3.1.3.5). Catalysed by 5'/3'-nucleotidase: surE.
- ATP <=> dATP. ATP + Formate <=> dATP + CO2 + H2O (R11634, EC 1.1.98.6). Catalysed by ribonucleoside-triphosphate reductase (formate): nrdD.
- Dimethyl sulfone <=> Methanesulfonic acid. Dimethyl sulfone + 2 Reduced FMN + 2 Oxygen <=> Methanesulfonic acid + Formaldehyde + 2 FMN + 2 H2O (R10203, EC 1.14.14.35). Catalysed by dimethylsulfone monooxygenase: sfnG (N296_4083).
- Methanesulfonic acid <=> Sulfite. Methanesulfonic acid + Reduced FMN + Oxygen <=> FMN + Sulfite + H2O + Formaldehyde (R10206, EC 1.14.14.34, 1.14.14.5). Catalysed by FMN reductase: msuE (N296_2431), ssuE (N296_3569); alkanesulfonate monooxygenase: ssuD (N296_2430), N296_2677, N296_2679, ssuD (N296_3567).
- L-Methionine <=> L-Methionine S-oxide. L-Methionine + Thioredoxin disulfide + H2O <=> L-Methionine S-oxide + Thioredoxin (R02025, EC 1.8.4.14). Catalysed by L-methionine (R)-S-oxide reductase: N296_2924.
- Cob(I)yrinate a,c diamide <=> Adenosyl cobyrinate a,c diamide. Cob(I)yrinate a,c diamide + ATP <=> Adenosyl cobyrinate a,c diamide + Triphosphate (R05220, EC 2.5.1.17). Catalysed by cob(I)alamin adenosyltransferase: N296_4544; cob(I)alamin adenosyltransferase: cobO.
- 1-(5'-Phosphoribosyl)-5-amino-4-imidazolecarboxamide <=> 5-Amino-4-imidazolecarboxyamide. 1-(5'-Phosphoribosyl)-5-amino-4-imidazolecarboxamide + Diphosphate <=> 5-Amino-4-imidazolecarboxyamide + 5-Phospho-alpha-D-ribose 1-diphosphate (R04378, EC 2.4.2.7). Catalysed by adenine phosphoribosyltransferase: apt.
- Hypoxanthine <=> Adenine. Adenine + H2O <=> Hypoxanthine + Ammonia (R01244, EC 3.5.4.2). Catalysed by adenine deaminase: add (N296_154).
- IMP <=> Hypoxanthine. IMP + Diphosphate <=> Hypoxanthine + 5-Phospho-alpha-D-ribose 1-diphosphate (R01132, EC 2.4.2.8). Catalysed by hypoxanthine phosphoribosyltransferase: N296_4800.
- Dimethylallyl diphosphate <=> tRNA containing 6-isopentenyladenosine. Dimethylallyl diphosphate + tRNA adenine <=> Diphosphate + tRNA containing 6-isopentenyladenosine (R01122, EC 2.5.1.75). Catalysed by tRNA dimethylallyltransferase: miaA (N296_5117).
- 3-Methyl-2-oxobutanoic acid <=> L-Valine. L-Valine + Pyruvate <=> 3-Methyl-2-oxobutanoic acid + L-Alanine (R01215, EC 2.6.1.66). Catalysed by alanine-synthesizing transaminase: N296_2930.
- 3-Methyl-2-oxobutanoic acid <=> L-Valine. L-Valine + H2O + NAD+ <=> 3-Methyl-2-oxobutanoic acid + Ammonia + NADH + H+ (R01434, EC 1.4.1.9). Catalysed by leucine dehydrogenase: ldh (N296_3540).
- 3-Methyl-2-oxobutanoic acid <=> [Dihydrolipoyllysine-residue (2-methylpropanoyl)transferase] S-(2-methylpropanoyl)dihydrolipoyllysine. 3-Methyl-2-oxobutanoic acid + Enzyme N6-(lipoyl)lysine <=> [Dihydrolipoyllysine-residue (2-methylpropanoyl)transferase] S-(2-methylpropanoyl)dihydrolipoyllysine + CO2 (R01701, EC 1.2.4.4). Catalysed by 2-oxoisovalerate dehydrogenase E1 component subunit alpha: bkdA1, pdhA; 2-oxoisovalerate dehydrogenase E1 component subunit beta: bkdA2, N296_3538.
- 2-Oxobutanoate <=> 2-(alpha-Hydroxypropyl)thiamine diphosphate. 2-Oxobutanoate + Thiamin diphosphate <=> 2-(alpha-Hydroxypropyl)thiamine diphosphate + CO2 (R10996, EC 1.2.4.4). Catalysed by 2-oxoisovalerate dehydrogenase E1 component subunit alpha: bkdA1, pdhA; 2-oxoisovalerate dehydrogenase E1 component subunit beta: bkdA2, N296_3538.
- 2-(alpha-Hydroxypropyl)thiamine diphosphate <=> Enzyme N6-(S-propyldihydrolipoyl)lysine. 2-(alpha-Hydroxypropyl)thiamine diphosphate + Enzyme N6-(lipoyl)lysine <=> Enzyme N6-(S-propyldihydrolipoyl)lysine + Thiamin diphosphate (R10997, EC 1.2.4.4). Catalysed by 2-oxoisovalerate dehydrogenase E1 component subunit alpha: bkdA1, pdhA; 2-oxoisovalerate dehydrogenase E1 component subunit beta: bkdA2, N296_3538.
- (S)-3-Methyl-2-oxopentanoic acid <=> L-Isoleucine. L-Isoleucine + NAD+ + H2O <=> (S)-3-Methyl-2-oxopentanoic acid + Ammonia + NADH + H+ (R02196, EC 1.4.1.9). Catalysed by leucine dehydrogenase: ldh.
- (S)-3-Methyl-2-oxopentanoic acid <=> [Dihydrolipoyllysine-residue (2-methylpropanoyl)transferase] S-(2-methylbutanoyl)dihydrolipoyllysine. (S)-3-Methyl-2-oxopentanoic acid + Enzyme N6-(lipoyl)lysine <=> [Dihydrolipoyllysine-residue (2-methylpropanoyl)transferase] S-(2-methylbutanoyl)dihydrolipoyllysine + CO2 (R04225, EC 1.2.4.4). Catalysed by 2-oxoisovalerate dehydrogenase E1 component subunit alpha: bkdA1, pdhA; 2-oxoisovalerate dehydrogenase E1 component subunit beta: bkdA2, N296_3538.
- (S)-2-Methylbutanoyl-CoA <=> [Dihydrolipoyllysine-residue (2-methylpropanoyl)transferase] S-(2-methylbutanoyl)dihydrolipoyllysine. (S)-2-Methylbutanoyl-CoA + Enzyme N6-(dihydrolipoyl)lysine <=> CoA + [Dihydrolipoyllysine-residue (2-methylpropanoyl)transferase] S-(2-methylbutanoyl)dihydrolipoyllysine (R03174, EC 2.3.1.168). Catalysed by 2-oxoisovalerate dehydrogenase E2 component (dihydrolipoyl transacylase): bkdB, N296_3536.
- D-Fructose <=> D-Fructose 6-phosphate. ATP + D-Fructose <=> ADP + D-Fructose 6-phosphate (R00760, EC 2.7.1.4). Catalysed by fructokinase: N296_2418.
- D-Fructose 1-phosphate <=> Glycerone phosphate. D-Fructose 1-phosphate <=> Glycerone phosphate + D-Glyceraldehyde (R02568, EC 4.1.2.13). Catalysed by fructose-bisphosphate aldolase, class II: fba.
- D-Fructose 1-phosphate <=> D-Fructose 1,6-bisphosphate. ATP + D-Fructose 1-phosphate <=> ADP + D-Fructose 1,6-bisphosphate (R13203, EC 2.7.1.56). Catalysed by 1-phosphofructokinase: pfkB (N296_3684).
- D-Fructose <=> D-Fructose 1-phosphate. Protein N(pi)-phospho-L-histidine + D-Fructose <=> Protein histidine + D-Fructose 1-phosphate (R03232, EC 2.7.1.202). Catalysed by fructose PTS system EIIBC or EIIC component: N296_3683.
- beta-D-Glucose <=> beta-D-Glucose 6-phosphate. ATP + beta-D-Glucose <=> ADP + beta-D-Glucose 6-phosphate (R01600, EC 2.7.1.2). Catalysed by glucokinase: glk.
- CTP <=> CMP. CTP + H2O <=> CMP + Diphosphate (R00515, EC 3.6.1.9, 3.6.1.-). Catalysed by nucleoside triphosphate diphosphatase: N296_967; nucleoside triphosphate pyrophosphatase: maf (N296_4624).
- CMP <=> Cytosine. CMP + H2O <=> Cytosine + D-Ribose 5-phosphate (R00510, EC 3.2.2.10). Catalysed by pyrimidine/purine-5'-nucleotide nucleosidase: N296_4247.
- CMP <=> Cytidine. CMP + H2O <=> Cytidine + Orthophosphate (R00511, EC 3.1.3.5). Catalysed by 5'/3'-nucleotidase: surE.
- Uracil <=> Cytosine. Cytosine + H2O <=> Uracil + Ammonia (R00974, EC 3.5.4.1). Catalysed by cytosine/creatinine deaminase: codA (N296_448).
- Cytidine <=> Cytosine. Cytidine + Orthophosphate <=> Cytosine + alpha-D-Ribose 1-phosphate (R02296, EC 2.4.2.2). Catalysed by purine/pyrimidine-nucleoside phosphorylase: N296_1618.
- CDP <=> CMP. ATP + CMP <=> ADP + CDP (R00512, EC 2.7.4.25). Catalysed by CMP/dCMP kinase: cmk (N296_3274).
- dCTP <=> dUTP. dCTP + H2O <=> dUTP + Ammonia (R02325, EC 3.5.4.13). Catalysed by dCTP deaminase: dcd (N296_3603).
- dUDP <=> dUMP. ATP + dUMP <=> ADP + dUDP (R02098, EC 2.7.4.9). Catalysed by dTMP kinase: tmk.
- dUTP <=> UTP. UTP + Formate <=> dUTP + CO2 + H2O (R11635, EC 1.1.98.6). Catalysed by ribonucleoside-triphosphate reductase (formate): nrdD.
- CTP <=> dCTP. CTP + Formate <=> dCTP + CO2 + H2O (R11636, EC 1.1.98.6). Catalysed by ribonucleoside-triphosphate reductase (formate): nrdD.
- D-Serine <=> Pyruvate. D-Serine <=> Pyruvate + Ammonia (R00221, EC 4.3.1.18). Catalysed by D-serine dehydratase: dsdA (N296_3476).
- L-Serine <=> Dehydroalanine. L-Serine <=> Dehydroalanine + H2O (R00590, EC 4.3.1.17). Catalysed by L-serine dehydratase: N296_2516, N296_5564.
- L-Serine <=> L-Cysteine. L-Serine + Hydrogen sulfide <=> L-Cysteine + H2O (R00891, EC 4.2.1.22). Catalysed by cystathionine beta-synthase: N296_410.
- L-Serine <=> 5,10-Methylenetetrahydromethanopterin. L-Serine + 5,6,7,8-Tetrahydromethanopterin <=> 5,10-Methylenetetrahydromethanopterin + Glycine + H2O (R09099, EC 2.1.2.1). Catalysed by glycine hydroxymethyltransferase: N296_2517, glyA2, N296_5601.
- D-Glycerate <=> 2-Hydroxy-3-oxopropanoate. D-Glycerate + NAD+ <=> 2-Hydroxy-3-oxopropanoate + NADH + H+ (R01745, EC 1.1.1.60). Catalysed by 2-hydroxy-3-oxopropionate reductase: N296_1542.
- D-Glycerate <=> 2-Hydroxy-3-oxopropanoate. D-Glycerate + NADP+ <=> 2-Hydroxy-3-oxopropanoate + NADPH + H+ (R01747, EC 1.1.1.60). Catalysed by 2-hydroxy-3-oxopropionate reductase: N296_1542.
- Chitin <=> N-Acetyl-D-glucosamine. Chitin + H2O <=> N-Acetyl-D-glucosamine + Chitin (R01206, EC 3.2.1.14). Catalysed by chitinase: chiA (N296_2373).
- N-Acetyl-D-glucosamine <=> N-Acetyl-alpha-D-glucosamine 1-phosphate. N-Acetyl-D-glucosamine + ATP <=> N-Acetyl-alpha-D-glucosamine 1-phosphate + ADP (R08968, EC 2.7.1.162, 2.7.1.-). Catalysed by N-acetylmuramate 1-kinase: N296_611.
- Chitin <=> Chitobiose. Chitin + H2O <=> Chitobiose + Chitin (R02334, EC 3.2.1.14). Catalysed by chitinase: chiA.
- Chitobiose <=> N-Acetyl-D-glucosamine. Chitobiose + H2O <=> 2 N-Acetyl-D-glucosamine (R00022, EC 3.2.1.52). Catalysed by beta-N-acetylhexosaminidase: N296_3111.
- Uroporphyrinogen I <=> Coproporphyrinogen I. Uroporphyrinogen I <=> Coproporphyrinogen I + 4 CO2 (R04972, EC 4.1.1.37). Catalysed by uroporphyrinogen decarboxylase: hemE.
- Protoporphyrin <=> Magnesium protoporphyrin. ATP + Protoporphyrin + Magnesium cation + H2O <=> ADP + Orthophosphate + Magnesium protoporphyrin + 2 H+ (R03877, EC 6.6.1.1). Catalysed by magnesium chelatase subunit I: N296_3046.
- Heme <=> Heme O. Heme + H2O + trans,trans-Farnesyl diphosphate <=> Heme O + Diphosphate (R07411, EC 2.5.1.141). Catalysed by heme o synthase: cyoE (N296_119), cyoE (N296_1361).
- Heme O <=> Heme A. Heme O + H2O + 2 Acceptor <=> Heme A + 2 Reduced acceptor (R07412, EC 1.17.99.9). Catalysed by heme a synthase: N296_118.
- Hydroxyproline <=> L-1-Pyrroline-3-hydroxy-5-carboxylate. Hydroxyproline + NAD+ <=> L-1-Pyrroline-3-hydroxy-5-carboxylate + NADH + H+ (R03291, EC 1.5.1.2). Catalysed by pyrroline-5-carboxylate reductase: proC.
- Hydroxyproline <=> L-1-Pyrroline-3-hydroxy-5-carboxylate. Hydroxyproline + NADP+ <=> L-1-Pyrroline-3-hydroxy-5-carboxylate + NADPH + H+ (R03293, EC 1.5.1.2). Catalysed by pyrroline-5-carboxylate reductase: proC.
- alpha-D-Ribose 1-phosphate <=> D-Ribose 5-phosphate (R01057, EC 5.4.2.2). Catalysed by phosphomannomutase / phosphoglucomutase: algC.
- UMP <=> UTP. UTP + H2O <=> UMP + Diphosphate (R00662, EC 3.6.1.9, 3.6.1.-). Catalysed by nucleoside triphosphate diphosphatase: N296_967; nucleoside triphosphate pyrophosphatase: maf; UTP pyrophosphatase: N296_573.
- UMP <=> Uridine. UMP + H2O <=> Uridine + Orthophosphate (R00963, EC 3.1.3.5). Catalysed by 5'/3'-nucleotidase: surE.
- UMP <=> Uracil. UMP + Diphosphate <=> Uracil + 5-Phospho-alpha-D-ribose 1-diphosphate (R00966, EC 2.4.2.9). Catalysed by uracil phosphoribosyltransferase: upp (N296_4801); pyrimidine operon attenuation protein / uracil phosphoribosyltransferase: pyrR (N296_414).
- UMP <=> Uracil. UMP + H2O <=> Uracil + D-Ribose 5-phosphate (R12955, EC 3.2.2.10). Catalysed by pyrimidine/purine-5'-nucleotide nucleosidase: N296_4247.
- Riboflavin <=> FMN. FMN + H2O <=> Riboflavin + Orthophosphate (R00548, EC 3.1.3.102, 3.1.3.2). Catalysed by acid phosphatase (class A): N296_195; FMN hydrolase / 5-amino-6-(5-phospho-D-ribitylamino)uracil phosphatase: N296_5461.
- Thiamin diphosphate <=> Thiamin monophosphate. Thiamin diphosphate + H2O <=> Thiamin monophosphate + Orthophosphate (R00615, EC 3.6.1.-). Catalysed by ribosome biogenesis GTPase / thiamine phosphate phosphatase: rsgA.
- Thiamin diphosphate <=> Thiamin triphosphate. Thiamin diphosphate + ADP <=> Thiamin triphosphate + AMP (R11319, EC 2.7.4.3). Catalysed by adenylate kinase: adk.
- 1-Phosphatidyl-D-myo-inositol <=> Inositol 1-phosphate. 1-Phosphatidyl-D-myo-inositol + H2O <=> Inositol 1-phosphate + 1,2-Diacyl-sn-glycerol (R03332, EC 3.1.4.3). Catalysed by phospholipase C: N296_3438, N296_871.
- Inositol 1-phosphate <=> myo-Inositol. Inositol 1-phosphate + H2O <=> myo-Inositol + Orthophosphate (R01185, EC 3.1.3.25). Catalysed by myo-inositol-1(or 4)-monophosphatase: N296_3943.
- Triacylated phosphatidyl-myo-inositol dimannoside <=> Triacylated phosphatidyl-myo-inositol trimannoside. GDP-D-mannose + Triacylated phosphatidyl-myo-inositol dimannoside <=> GDP + Triacylated phosphatidyl-myo-inositol trimannoside (R11994, EC 2.4.1.-). Catalysed by alpha-1,6-mannosyltransferase: N296_4452.
- Menaquinone <=> Menaquinol. Menaquinone + H+ + NADH <=> Menaquinol + NAD+ (R02964, EC 1.6.5.2). Catalysed by NAD(P)H dehydrogenase (quinone): N296_1262, N296_1263, nqO2 (N296_5147), N296_880; NAD(P)H dehydrogenase (quinone): wrbA (N296_982).
- 4-Hydroxybenzoate <=> 3,4-Dihydroxybenzoate. 4-Hydroxybenzoate + Oxygen + NADPH + H+ <=> 3,4-Dihydroxybenzoate + NADP+ + H2O (R01298, EC 1.14.13.2). Catalysed by p-hydroxybenzoate 3-monooxygenase: pobA (N296_253).
- 2-Polyprenyl-6-methoxyphenol <=> 2-Polyprenyl-6-methoxy-1,4-benzoquinone. 2-Polyprenyl-6-methoxyphenol + Oxygen <=> 2-Polyprenyl-6-methoxy-1,4-benzoquinone + H2O (R08773, EC 1.14.13.-). Catalysed by 2-octaprenyl-6-methoxyphenol hydroxylase: ubiH.
- 2-Polyprenyl-6-methoxy-1,4-benzoquinone <=> 2-Polyprenyl-3-methyl-6-methoxy-1,4-benzoquinone. 2-Polyprenyl-6-methoxy-1,4-benzoquinone + S-Adenosyl-L-methionine <=> 2-Polyprenyl-3-methyl-6-methoxy-1,4-benzoquinone + S-Adenosyl-L-homocysteine (R08774). Catalysed by demethylmenaquinone methyltransferase / 2-methoxy-6-polyprenyl-1,4-benzoquinol methylase: N296_5236.
- 2-Polyprenyl-3-methyl-6-methoxy-1,4-benzoquinone <=> 2-Polyprenyl-3-methyl-5-hydroxy-6-methoxy-1,4-benzoquinone. 2-Polyprenyl-3-methyl-6-methoxy-1,4-benzoquinone + Reduced acceptor + Oxygen <=> 2-Polyprenyl-3-methyl-5-hydroxy-6-methoxy-1,4-benzoquinone + Acceptor + H2O (R08775, EC 1.14.13.-). Catalysed by 3-demethoxyubiquinol 3-hydroxylase: coq7.
- Links Ubiquinol and Ubiquinone. 2 Ubiquinol + Oxygen + 4 H+ <=> 2 Ubiquinone + 2 H2O + 4 H+ (R11325, EC 7.1.1.7). Catalysed by cytochrome bd ubiquinol oxidase subunit I: N296_4059; cytochrome bd ubiquinol oxidase subunit II: cydB (N296_4058).
- Links Ubiquinol and Ubiquinone. 2 Ubiquinol + Oxygen + 8 H+ <=> 2 Ubiquinone + 2 H2O + 8 H+ (R11335, EC 7.1.1.3). Catalysed by cytochrome o ubiquinol oxidase subunit II: cyoA (N296_1357); cytochrome o ubiquinol oxidase subunit I: cyoB (N296_1358).
- meso-2,6-Diaminoheptanedioate <=> UDP-N-acetylmuramoyl-L-alanyl-gamma-D-glutamyl-meso-2,6-diaminopimelate. ATP + UDP-N-acetylmuramoyl-L-alanyl-D-glutamate + meso-2,6-Diaminoheptanedioate <=> ADP + Orthophosphate + UDP-N-acetylmuramoyl-L-alanyl-gamma-D-glutamyl-meso-2,6-diaminopimelate (R02788, EC 6.3.2.13). Catalysed by UDP-N-acetylmuramoyl-L-alanyl-D-glutamate--2,6-diaminopimelate ligase: murE (N296_4562).
- UDP-N-acetylmuramoyl-L-alanyl-gamma-D-glutamyl-meso-2,6-diaminopimelate <=> UDP-N-acetylmuramoyl-L-alanyl-D-glutamyl-6-carboxy-L-lysyl-D-alanyl-D-alanine. ATP + UDP-N-acetylmuramoyl-L-alanyl-gamma-D-glutamyl-meso-2,6-diaminopimelate + D-Alanyl-D-alanine <=> ADP + Orthophosphate + UDP-N-acetylmuramoyl-L-alanyl-D-glutamyl-6-carboxy-L-lysyl-D-alanyl-D-alanine (R04617, EC 6.3.2.10). Catalysed by UDP-N-acetylmuramoyl-tripeptide--D-alanyl-D-alanine ligase: murF (N296_4561).
- UDP-N-acetylmuramoyl-L-alanyl-D-glutamyl-6-carboxy-L-lysyl-D-alanyl-D-alanine <=> Undecaprenyl-diphospho-N-acetylmuramoyl-L-alanyl-D-glutamyl-meso-2,6-diaminopimeloyl-D-alanyl-D-alanine. UDP-N-acetylmuramoyl-L-alanyl-D-glutamyl-6-carboxy-L-lysyl-D-alanyl-D-alanine + di-trans,poly-cis-Undecaprenyl phosphate <=> UMP + Undecaprenyl-diphospho-N-acetylmuramoyl-L-alanyl-D-glutamyl-meso-2,6-diaminopimeloyl-D-alanyl-D-alanine (R05630, EC 2.7.8.13). Catalysed by phospho-N-acetylmuramoyl-pentapeptide-transferase: mraY (N296_4560).
- Undecaprenyl-diphospho-N-acetylmuramoyl-L-alanyl-D-glutamyl-meso-2,6-diaminopimeloyl-D-alanyl-D-alanine <=> Undecaprenyl-diphospho-N-acetylmuramoyl-(N-acetylglucosamine)-L-alanyl-D-glutamyl-meso-2,6-diaminopimeloyl-D-alanyl-D-alanine. Undecaprenyl-diphospho-N-acetylmuramoyl-L-alanyl-D-glutamyl-meso-2,6-diaminopimeloyl-D-alanyl-D-alanine + UDP-N-acetyl-alpha-D-glucosamine <=> Undecaprenyl-diphospho-N-acetylmuramoyl-(N-acetylglucosamine)-L-alanyl-D-glutamyl-meso-2,6-diaminopimeloyl-D-alanyl-D-alanine + UDP (R05032, EC 2.4.1.227). Catalysed by UDP-N-acetylglucosamine--N-acetylmuramyl-(pentapeptide) pyrophosphoryl-undecaprenol N-acetylglucosamine transferase: murG (N296_4557).
- UDP-glucose <=> D-Glucose 1-phosphate. UDP-glucose + H2O <=> UMP + D-Glucose 1-phosphate (R00287, EC 3.6.1.9). Catalysed by nucleoside triphosphate diphosphatase: N296_967.
- alpha,alpha-Trehalose <=> D-Glucose. alpha,alpha-Trehalose + H2O <=> 2 D-Glucose (R00010, EC 3.2.1.28). Catalysed by alpha,alpha-trehalase: N296_2488.
- Cellobiose <=> D-Glucose. Cellobiose + H2O <=> 2 D-Glucose (R00306, EC 3.2.1.21). Catalysed by beta-glucosidase: bglX.
- Cellodextrin <=> Cellobiose. Cellodextrin + (n-2) H2O <=> (n-2) D-Glucose + Cellobiose (R02887, EC 3.2.1.21). Catalysed by beta-glucosidase: bglX.
- beta-D-Glucoside <=> D-Glucose. beta-D-Glucoside + H2O <=> D-Glucose + ROH (R03527, EC 3.2.1.21). Catalysed by beta-glucosidase: bglX.
- D-Glucuronolactone <=> D-Glucarate. D-Glucuronolactone + NAD+ + 2 H2O <=> D-Glucarate + NADH + H+ (R02957, EC 1.2.1.3). Catalysed by aldehyde dehydrogenase (NAD+): N296_5069.
- L-Lyxonate <=> 2-Dehydro-3-deoxy-L-arabinonate. L-Lyxonate <=> 2-Dehydro-3-deoxy-L-arabinonate + H2O (R12761, EC 4.2.1.176). Catalysed by L-lyxonate dehydratase: N296_2288.
- O-Succinyl-L-homoserine <=> L-Homocysteine. O-Succinyl-L-homoserine + Hydrogen sulfide <=> L-Homocysteine + Succinate (R01288, EC 2.5.1.-). Catalysed by O-succinylhomoserine sulfhydrylase: metZ (N296_3216).
- Toluate <=> cis-1,2-Dihydroxy-4-methylcyclohexa-3,5-diene-1-carboxylate. Toluate + Oxygen + NADPH + H+ <=> cis-1,2-Dihydroxy-4-methylcyclohexa-3,5-diene-1-carboxylate + NADP+ (R05291, EC 1.14.12.-). Catalysed by benzoate/toluate 1,2-dioxygenase subunit alpha: benA; benzoate/toluate 1,2-dioxygenase subunit beta: benB; benzoate/toluate 1,2-dioxygenase reductase component: N296_2587.
- cis-1,2-Dihydroxy-4-methylcyclohexa-3,5-diene-1-carboxylate <=> 4-Methylcatechol. cis-1,2-Dihydroxy-4-methylcyclohexa-3,5-diene-1-carboxylate + NADP+ <=> 4-Methylcatechol + CO2 + NADPH + H+ (R05293, EC 1.3.1.67). Catalysed by dihydroxycyclohexadiene carboxylate dehydrogenase: N296_2586.
- Indole-3-acetaldehyde <=> Indole-3-acetate. Indole-3-acetaldehyde + NAD+ + H2O <=> Indole-3-acetate + NADH + H+ (R02678, EC 1.2.1.3). Catalysed by aldehyde dehydrogenase (NAD+): N296_5069.
- (Indol-3-yl)acetamide <=> Indole-3-acetate. (Indol-3-yl)acetamide + H2O <=> Indole-3-acetate + Ammonia (R03096, EC 3.5.1.4). Catalysed by amidase: N296_208, amiE, N296_4295, N296_4484, N296_725.
- 4-Hydroxybenzoyl-CoA <=> 4-Hydroxybenzoate. 4-Hydroxybenzoyl-CoA + H2O <=> 4-Hydroxybenzoate + CoA (R01301, EC 3.1.2.23). Catalysed by 4-hydroxybenzoyl-CoA thioesterase: ybgC (N296_1002).
- 3,4-Dihydroxyphenylacetaldehyde <=> 3,4-Dihydroxyphenylacetate. 3,4-Dihydroxyphenylacetaldehyde + NAD+ + H2O <=> 3,4-Dihydroxyphenylacetate + NADH + H+ (R03300, EC 1.2.1.39). Catalysed by phenylacetaldehyde dehydrogenase: N296_4203.
- L-Formylkynurenine <=> Formylanthranilate. L-Formylkynurenine + H2O <=> Formylanthranilate + L-Alanine (R03936, EC 3.7.1.3). Catalysed by kynureninase: kynU.
